Gut microbiome atlas model msp_1308: Pyrimidine metabolism
Organism: Turicibacter sanguinis 2 (metagenomic species pangenome msp_1308)
48 reactions.
The model file names no subsystems; reactions are grouped by the subsystem or pathway that their identifiers have in BiGG, VMH, KEGG or MetaCyc, so a group may be only a fragment of its pathway.

reaction | equation | compartment | EC | gene rule | PMID
rxn00212: UDPglucose pyrophosphohydrolase | H2O + UDP-glucose -> Glucose-1-phosphate + UMP | cytosol | 3.6.1.8, 3.6.1.9, 3.6.1.45 | - | -
rxn00119: ATP:nucleoside-phosphate phosphotransferase | ATP + UMP <-> ADP + UDP | cytosol | 2.7.4.4, 2.7.4.14, 2.7.4.22, 2.7.4.- | - | -
rxn00708: Uridine 5'-monophosphate phosphohydrolase | H2O + UMP -> Phosphate + H+ + Uridine | cytosol | 3.1.3.5, 3.1.3.5 | - | -
rxn00709: ATP:uridine 5'-phosphotransferase | ATP + Uridine -> ADP + UMP | cytosol | 2.7.1.48 | - | -
rxn00710: Orotidine-5'-phosphate carboxy-lyase | H+ + Orotidylic acid <-> CO2 + UMP | cytosol | 4.1.1.23 | - | -
rxn00712: UTP:uridine 5'-phosphotransferase | UTP + Uridine -> UDP + UMP | cytosol | 2.7.1.48 | - | -
rxn00713: GTP:uridine 5'-phosphotransferase | GTP + Uridine -> GDP + UMP | cytosol | 2.7.1.48 | - | -
rxn00715: ITP:uridine 5'-phosphotransferase | ITP + Uridine -> IDP + UMP | cytosol | 2.7.1.48 | - | -
rxn01366: Uridine:orthophosphate ribosyltransferase | Phosphate + H+ + Uridine <-> Uracil + Ribose 1-phosphate | cytosol | 2.4.2.2, 2.4.2.3 | - | -
rxn00711: UMP:pyrophosphate phosphoribosyltransferase | Uracil + PRPP -> PPi + UMP | cytosol | 2.4.2.9 | - | -
rxn01799: deoxyuridine:orthophosphate 2-deoxy-D-ribosyltransferase | Phosphate + H+ + Deoxyuridine <-> Uracil + deoxyribose-1-phosphate | cytosol | 2.4.2.1, 2.4.2.4, 2.4.2.23, 2.4.2.2 | - | -
rxn01146: Thymidine:orthophosphate deoxyribosyltransferase | Phosphate + H+ + Thymidine <-> Thymine + deoxyribose-1-phosphate | cytosol | 2.4.2.4 | - | -
rxn01648: Cytidine:orthophosphate alpha-D-ribosyltransferase | Phosphate + H+ + Cytidine <-> Cytosine + Ribose 1-phosphate | cytosol | 2.4.2.2 | - | -
rxn00362: Cytidine-5'-monophosphate phosphoribo(deoxyribo)hydrolase | H2O + CMP <-> ribose-5-phosphate + Cytosine | cytosol | 3.2.2.10 | - | -
rxn01370: dGTP:uridine 5'-phosphotransferase | dGTP + Uridine -> UMP + dGDP | cytosol | 2.7.1.48 | - | -
rxn01679: dUTP:uridine 5'-phosphotransferase | Uridine + dUTP -> UMP + dUDP | cytosol | 2.7.1.48 | - | -
rxn01517: ATP:dTMP phosphotransferase | ATP + dUMP <-> ADP + dUDP | cytosol | 2.7.4.4, 2.7.4.9 | - | -
rxn00363: Cytidine-5'-monophosphate phosphohydrolase | H2O + CMP -> Phosphate + H+ + Cytidine | cytosol | 3.1.3.5, 3.1.3.5 | - | -
rxn00365: ATP:cytidine 5'-phosphotransferase | ATP + Cytidine -> ADP + CMP | cytosol | 2.7.1.48 | - | -
rxn00368: UTP:cytidine 5'-phosphotransferase | UTP + Cytidine -> UDP + CMP | cytosol | 2.7.1.48 | - | -
rxn00369: GTP:cytidine 5'-phosphotransferase | GTP + Cytidine -> GDP + CMP | cytosol | 2.7.1.48 | - | -
rxn00707: ITP:cytidine 5'-phosphotransferase | ITP + Cytidine -> CMP + IDP | cytosol | 2.7.1.48 | - | -
rxn01368: Cytidine aminohydrolase | H2O + H+ + Cytidine -> NH3 + Uridine | cytosol | 3.5.4.5 | - | -
rxn01510: dGTP:cytidine 5'-phosphotransferase | dGTP + Cytidine -> CMP + dGDP | cytosol | 2.7.1.48 | - | -
rxn01706: dUTP:cytidine 5'-phosphotransferase | dUTP + Cytidine -> CMP + dUDP | cytosol | 2.7.1.48 | - | -
rxn00364: ATP:CMP phosphotransferase | ATP + CMP <-> ADP + CDP | cytosol | 2.7.4.14 | - | -
rxn00410: UTP:ammonia ligase(ADP-forming) | ATP + NH3 + UTP <-> ADP + Phosphate + CTP + 2 H+ | cytosol | 6.3.4.2 | - | -
rxn00367: CTP pyrophosphohydrolase | H2O + CTP -> PPi + CMP | cytosol | 3.6.1.8 | - | -
rxn00412: UTP:ammonia ligase(ADP-forming) | H2O + ATP + L-Glutamine + UTP -> ADP + Phosphate + L-Glutamate + CTP + 2 H+ | cytosol | 6.3.4.2 | - | -
rxn00414: Carbon-dioxide:L-glutamine amido-ligase (ADP-forming, | H2O + 2 ATP + L-Glutamine + H2CO3 -> 2 ADP + Phosphate + L-Glutamate + H+ + Carbamoylphosphate | cytosol | 6.3.5.5 | - | -
rxn01018: Carbamoyl-phosphate:L-aspartate carbamoyltransferase | L-Aspartate + Carbamoylphosphate -> Phosphate + 2 H+ + N-Carbamoyl-L-aspartate | cytosol | 2.1.3.2 | - | -
rxn01465: (S)-Dihydroorotate amidohydrolase | H2O + S-Dihydroorotate <-> H+ + N-Carbamoyl-L-aspartate | cytosol | 3.5.2.3 | - | -
rxn00463: Uridine triphosphate pyrophosphohydrolase | H2O + UTP -> PPi + UMP | cytosol | 3.6.1.8, 3.6.1.19 | - | -
rxn01361: (S)-Dihydroorotate:(acceptor) oxidoreductase | NADH + H+ + Orotate -> NAD + S-Dihydroorotate | cytosol | 1.3.1.14, 1.3.99.11, 1.3.3.2 | - | -
rxn01362: Orotidine-5'-phosphate:pyrophosphate phosphoribosyltransferase | PRPP + Orotate -> PPi + Orotidylic acid | cytosol | 2.4.2.10 | - | -
rxn01513: ATP:dTMP phosphotransferase | ATP + dTMP <-> ADP + dTDP | cytosol | 2.7.4.12, 2.7.4.9 | - | -
rxn01800: Deoxycytidine aminohydrolase | H2O + H+ + Deoxycytidine -> NH3 + Deoxyuridine | cytosol | 3.5.4.14, 3.5.4.5 | - | -
rxn01518: ATP:deoxyuridine 5'-phosphotransferase | ATP + Deoxyuridine -> ADP + dUMP | cytosol | 2.7.1.21 | - | -
rxn01521: 5'-nucleotidase (dUMP) | H2O + dUMP -> Phosphate + H+ + Deoxyuridine | cytosol | 3.1.3.5, 3.1.3.5 | - | -
rxn02375: ATP:pseudouridine 5'-phosphotransferase | ATP + Pseudouridine -> ADP + Pseudouridine 5'-phosphate | cytosol | 2.7.1.83 | - | -
rxn02522: 2',3'-Cyclic UMP 3'-nucleotidohydrolase | H2O + 2',3'-Cyclic UMP -> 3'-UMP | cytosol | 3.1.4.16 | - | -
rxn01367: Uridine 3'-monophosphate phosphohydrolase | H2O + 3'-UMP -> Phosphate + H+ + Uridine | cytosol | 3.1.3.6 | - | -
rxn02762: 2',3'-Cyclic CMP 3'-nucleotidohydrolase | H2O + 2',3'-Cyclic CMP -> 3'-CMP | cytosol | 3.1.4.16 | - | -
rxn01704: Cytidine 3'-phosphate phosphohydrolase | H2O + 3'-CMP -> Phosphate + H+ + Cytidine | cytosol | 3.1.3.6 | - | -
rxn05236: Ribonucleotide reductase: UTP | UTP + trdrd -> H2O + dUTP + trdox | cytosol | 1.17.4.2 | - | -
rxn01519: dUTP nucleotidohydrolase | H2O + dUTP -> PPi + dUMP | cytosol | 3.6.1.19, 3.6.1.23 | - | -
rxn05289: TRDR | NADP + trdrd -> NADPH + H+ + trdox | cytosol | 1.6.4.5, 1.8.1.9 | - | -
rxn06075: 2'-Deoxyuridine 5'-diphosphate:oxidized-thioredoxin | UDP + trdrd -> H2O + dUDP + trdox | cytosol | 1.17.4.1 | - | -